# Glycerophospholipid metabolism - Listeria monocytogenes N53-1 (serotype 1/2a)
KEGG pathway lmob00564
Organism: Listeria monocytogenes N53-1 (serotype 1/2a) (Prokaryotes > Bacteria > Bacilli > Listeria)
Genes are placed on KEGG's reference pathway by orthology. The organism may not use every step.
Class: Metabolism > Lipid metabolism

## Reactions
1,2-Diacyl-sn-glycerol => Phosphatidate. ATP + 1,2-Diacyl-sn-glycerol <=> ADP + Phosphatidate (R02240, EC 2.7.1.107). Catalysed by diacylglycerol kinase (ATP): BN419_2105.
Phosphatidylcholine => Choline phosphate + 1,2-Diacyl-sn-glycerol. Phosphatidylcholine + H2O <=> 1,2-Diacyl-sn-glycerol + Choline phosphate (R01312, EC 3.1.4.3). Catalysed by phospholipase C: BN419_0221.
sn-Glycero-3-phosphocholine => sn-Glycerol 3-phosphate + Choline. sn-Glycero-3-phosphocholine + H2O <=> Choline + sn-Glycerol 3-phosphate (R01030, EC 3.1.4.46). Catalysed by glycerophosphoryl diester phosphodiesterase: BN419_0721, BN419_1522.
sn-Glycerol 3-phosphate <=> Glycerone phosphate. sn-Glycerol 3-phosphate + NAD+ <=> Glycerone phosphate + NADH + H+ (R00842, EC 1.1.1.94). Catalysed by glycerol-3-phosphate dehydrogenase (NAD(P)+): BN419_2326.
1-Acyl-sn-glycerol 3-phosphate => Phosphatidate. Phosphatidate + CoA <=> 1-Acyl-sn-glycerol 3-phosphate + Acyl-CoA (R02241, EC 2.3.1.51). Catalysed by 1-acyl-sn-glycerol-3-phosphate acyltransferase: BN419_1946.
sn-Glycerol 1-phosphate => Heptaprenylglyceryl phosphate. sn-Glycerol 1-phosphate + all-trans-Heptaprenyl diphosphate <=> Heptaprenylglyceryl phosphate + Diphosphate (R12699, EC 2.5.1.-). Catalysed by heptaprenylglyceryl phosphate synthase: BN419_2115.
Heptaprenylglycerol => Diacetylheptaprenylglycerol. Heptaprenylglycerol + 2 Acetyl-CoA <=> Diacetylheptaprenylglycerol + 2 CoA (R12701, EC 2.3.1.-). Catalysed by heptaprenylglycerol acetyltransferase: BN419_2948.
sn-Glycerol 3-phosphate <=> Glycerone phosphate. sn-Glycerol 3-phosphate + NADP+ <=> Glycerone phosphate + NADPH + H+ (R00844, EC 1.1.1.94). Catalysed by glycerol-3-phosphate dehydrogenase (NAD(P)+): BN419_2326.
sn-Glycerol 3-phosphate <=> Glycerone phosphate. sn-Glycerol 3-phosphate + FAD <=> Glycerone phosphate + FADH2 (R00848, EC 1.1.5.3). Catalysed by glycerol-3-phosphate dehydrogenase: BN419_1523.
sn-Glycerol 3-phosphate => CDP-glycerol. CTP + sn-Glycerol 3-phosphate <=> Diphosphate + CDP-glycerol (R00856, EC 2.7.7.39). Catalysed by glycerol-3-phosphate cytidylyltransferase: BN419_1304.
sn-Glycerol 3-phosphate => 1-Acyl-sn-glycerol 3-phosphate. Acyl phosphate + sn-Glycerol 3-phosphate <=> 1-Acyl-sn-glycerol 3-phosphate + Orthophosphate (R12241, EC 2.3.1.275). Catalysed by acyl phosphate:glycerol-3-phosphate acyltransferase: BN419_1513.
Phosphatidylethanolamine => Ethanolamine phosphate + 1,2-Diacyl-sn-glycerol. Phosphatidylethanolamine + H2O <=> 1,2-Diacyl-sn-glycerol + Ethanolamine phosphate (R02052, EC 3.1.4.3). Catalysed by phospholipase C: BN419_0221.
Ethanolamine <=> Acetaldehyde. Ethanolamine <=> Acetaldehyde + Ammonia (R00749, EC 4.3.1.7). Catalysed by ethanolamine ammonia-lyase large subunit: BN419_1377; ethanolamine ammonia-lyase small subunit: BN419_1378; ethanolamine utilization protein EutA: BN419_1376.
sn-Glycero-3-phosphoethanolamine => Ethanolamine + sn-Glycerol 3-phosphate. sn-Glycero-3-phosphoethanolamine + H2O <=> Ethanolamine + sn-Glycerol 3-phosphate (R01470, EC 3.1.4.46). Catalysed by glycerophosphoryl diester phosphodiesterase: BN419_0721, BN419_1522.
CDP-diacylglycerol => Phosphatidylglycerophosphate. CDP-diacylglycerol + sn-Glycerol 3-phosphate <=> CMP + Phosphatidylglycerophosphate (R01801, EC 2.7.8.5). Catalysed by CDP-diacylglycerol---glycerol-3-phosphate 3-phosphatidyltransferase: BN419_1637.
Phosphatidylglycerol => 1,2-Diacyl-sn-glycerol + 1,2-Diacyl-sn-glycerol. Phosphatidylglycerol + H2O <=> 1,2-Diacyl-sn-glycerol + sn-Glycerol 3-phosphate (R02027, EC 3.1.4.3). Catalysed by phospholipase C: BN419_0221.
Phosphatidylglycerol => Cardiolipin. 2 Phosphatidylglycerol <=> Cardiolipin + Glycerol (R07390, EC 2.7.8.-). Catalysed by cardiolipin synthase A/B: BN419_0008, BN419_2972.
